One subsystem of KBase model GCF_000313175.2, a genome-scale metabolic model of Leptospira santarosai serovar Shermani str. LT 821: 15 reactions and 3 genes.
The model file names no subsystems; reactions are grouped by the subsystem or pathway that their identifiers have in BiGG, VMH, KEGG or MetaCyc, so a group may be only a fragment of its pathway.

- H2O [cytosol] + ATP [cytosol] + Cbl [extracellular space] => ADP [cytosol] + Phosphate [cytosol] + H+ [cytosol] + Cbl [cytosol]. Cob(1)alamin transport via ABC system (EC 3.6.3.33), encoded by LSS_RS06225.
- Phosphoenolpyruvate [cytosol] + GLUM [extracellular space] <=> Pyruvate [cytosol] + D-Glucosamine phosphate [cytosol]. D-glucosamine transport via PEP:Pyr PTS, encoded by ptsP.
- Phosphoenolpyruvate [cytosol] + D-Fructose [extracellular space] <=> Pyruvate [cytosol] + D-fructose-1-phosphate [cytosol]. D-fructose transport via PEP:Pyr PTS, encoded by ptsP.
- Phosphoenolpyruvate [cytosol] + D-Mannitol [extracellular space] <=> Pyruvate [cytosol] + D-mannitol-1-phosphate [cytosol]. mannitol transport via PEP:Pyr PTS, encoded by ptsP.
- Phosphoenolpyruvate [cytosol] + Maltose [extracellular space] <=> Pyruvate [cytosol] + maltose-6-phosphate [cytosol]. maltose transport via PEP:Pyr PTS, encoded by ptsP.
- Phosphoenolpyruvate [cytosol] + Sucrose [extracellular space] <=> Pyruvate [cytosol] + 6-Phosphosucrose [cytosol]. sucrose transport via PEP:Pyr PTS, encoded by ptsP.
- Phosphoenolpyruvate [cytosol] + Dulcose [extracellular space] <=> Pyruvate [cytosol] + Galactitol 1-phosphate [cytosol]. Galactitol transport via PEP:Pyr PTS, encoded by ptsP.
- Phosphoenolpyruvate [cytosol] + N-Acetyl-D-glucosamine [extracellular space] <=> Pyruvate [cytosol] + N-Acetyl-D-glucosamine 6-phosphate [cytosol]. N-Acetyl-D-glucosamine transport via PEP:Pyr PTS, encoded by ptsP.
- Phosphoenolpyruvate [cytosol] + Ursin [extracellular space] <=> Pyruvate [cytosol] + Arbutin-6P [cytosol]. arbutin transport via PEP:Pyr PTS, encoded by ptsP.
- Phosphoenolpyruvate [cytosol] + Sorbitol [extracellular space] <=> Pyruvate [cytosol] + Sorbitol 6-phosphate [cytosol]. D-sorbitol transport via PEP:Pyr PTS, encoded by ptsP.
- Phosphoenolpyruvate [cytosol] + D-Mannose [extracellular space] <=> Pyruvate [cytosol] + D-mannose-6-phosphate [cytosol]. D-mannose transport via PEP:Pyr PTS, encoded by ptsP.
- D-Glucose [extracellular space] + Phosphoenolpyruvate [cytosol] <=> Pyruvate [cytosol] + D-glucose-6-phosphate [cytosol]. D-glucose transport via PEP:Pyr PTS, encoded by ptsP.
- Phosphoenolpyruvate [cytosol] + TRHL [extracellular space] <=> Pyruvate [cytosol] + Trehalose 6-phosphate [cytosol]. trehalose transport via PEP:Pyr PTS, encoded by ptsP.
- L-Glutamate [extracellular space] + Na+ [extracellular space] <=> L-Glutamate [cytosol] + Na+ [cytosol]. Na+/glutamate symport, encoded by LSS_RS00300.
- Mn2+ [extracellular space] + H+ [extracellular space] => Mn2+ [cytosol] + H+ [cytosol]. manganese transport in via proton symport (EC 2.A.55.-.-), no gene assigned.

Subsystem: Transport, Inner Membrane